Pathway: Homologous recombination - Sulfitobacter sp. LC.270.F.C4
KEGG pathway slcz03440
Organism: Sulfitobacter sp. LC.270.F.C4 (Prokaryotes > Bacteria > Alphaproteobacteria > Sulfitobacter)
The steps and any description are KEGG's general ones. This genome's genes are matched to them by orthology.
Only part of this genome's gene assignments is listed here.
Class: Genetic Information Processing > Replication and repair

Genes:
pnp (R1T45_07265): polyribonucleotide nucleotidyltransferase [K00962; EC 2.7.7.8]
dnaN (R1T45_05330): DNA polymerase III subunit beta [K02338; EC 2.7.7.7]
recA (R1T45_13205): recombination protein RecA [K03553]
recG (R1T45_12565): ATP-dependent DNA helicase RecG [K03655; EC 5.6.2.4]
